Methionine Metabolism in Staphylococcus aureus subsp. aureus N315
Subsystem of Staphylococcus aureus subsp. aureus N315 (matthiaskoenig/cy3sbml), a genome-scale metabolic model of Staphylococcus aureus subsp. aureus N315. It holds 9 reactions and 8 genes.
The model file names no subsystems; reactions are grouped by the subsystem or pathway that their identifiers have in BiGG, VMH, KEGG or MetaCyc, so a group may be only a fragment of its pathway.

- Acetyl-CoA + L-Homoserine ⇌ M O Acetyl L homoserine - + CoA in the cytosol. R homoserine O trans - acetylase (EC 2.3.1.31), encoded by SA_RS00200.
- O-Succinyl-L-homoserine + L-Cysteine → Succinate + H+ + L-Cystathionine in the cytosol. O-succinylhomoserine lyase (L-cysteine) (EC 2.5.1.48), encoded by SA_RS01985.
- H2O + L-Cystathionine → Pyruvate + L-Homocysteine + Ammonium in the cytosol. cystathionine b-lyase (EC 4.4.1.8), encoded by SA_RS01980.
- L-Homocysteine + S-Adenosyl-L-methionine → H+ + L-Methionine + S-Adenosyl-L-homocysteine in the cytosol. homocysteine S-methyltransferase (EC 2.1.1, 2.1.1.10), encoded by SA_RS01975.
- H2O + S-Adenosyl-L-homocysteine → Adenine + S-Ribosyl-L-homocysteine in the cytosol. S-adenosylhomocysteine nucleosidase (EC 3.2.2.9), encoded by SA_RS08050.
- H2O + ATP + L-Methionine → Diphosphate + Phosphate + S-Adenosyl-L-methionine in the cytosol. methionine adenosyltransferase (EC 2.5.1.6), encoded by SA_RS09055.
- L-Homocysteine + 5-Methyltetrahydrofolate → H+ + L-Methionine + 5,6,7,8-Tetrahydrofolate in the cytosol. methionine synthase (EC 2.1.1.13), encoded by SA_RS01970 and SA_RS01975.
- L-Homocysteine + M 5 Methyltetrahydropteroyltri L glutamate - → L-Methionine + M Tetrahydropteroyltri L glutamate - in the cytosol. R 5 methyltetrahydropteroyltriglutamate homocysteine S - methyltransferase (EC 2.1.1.14), encoded by SA_RS01970.
- H2O + O-Succinyl-L-homoserine ⇌ H+ + Succinate + 2-Oxobutanoate + Ammonium in the cytosol. R O succinylhomoserine lyase-elimination- - reversible (EC 2.5.1.48, 4.2.99.9, 4.3.1), encoded by SA_RS02390.

Genes: SA_RS08050, SA_RS01980, SA_RS01975, SA_RS00200, SA_RS09055, SA_RS01970, SA_RS01985, SA_RS02390